One subsystem of AGORA2 Salmonella enterica subsp enterica serovar Newport str CVM 21550, a genome-scale metabolic model of Salmonella enterica subsp enterica serovar Newport str CVM 21550, version 2.01: 6 reactions and 20 genes.

- H+ + Oxaloacetate → CO2 + Pyruvate in the cytosol. Oxaloacetate Decarboxylase (EC 1.1.1.38, 1.1.1.40, 4.1.1.-, 4.1.1.3), encoded by (SEEN550_RS19780 or SEEN550_RS15970 or SEEN550_RS01670) or (SEEN550_RS01675 or SEEN550_RS19785 or SEEN550_RS15965) or (SEEN550_RS01680 or SEEN550_RS15960 or SEEN550_RS19790).
- ATP + H+ + Propionate → Propinol adenylate + Diphosphate in the cytosol. Propanoate:CoA ligase (AMP-forming) irreversible, encoded by SEEN550_RS21735 or WP_000083877.1.
- Propinol adenylate + CoA ⇌ AMP + H+ + Propanoyl-CoA in the cytosol. Propinol Adenylate:Coa Ligase (AMP-Forming) Ec:6.2.1.17 Ec:6.2.1.1, encoded by SEEN550_RS21735 or WP_000083877.1.
- ATP + D-glycerate → 3-Phospho-D-glycerate + ADP + H+ in the cytosol. ATP:(R)-Glycerate 3-Phosphotransferase Ec:2.7.1.31, encoded by (SEEN550_RS17230 or WP_000706475.1 or SEEN550_RS04210 or WP_000706377.1 or WP_000706331.1 or SEEN550_RS06510) or (SEEN550_RS12155 or SEEN550_RS06800).
- Isocitrate + NADP+ ⇌ oxalatosuccinate(3-) + H+ + NADPH in the cytosol. Isocitrate:NADP+ Oxidoreductase (Decarboxylating) Ec:1.1.1.42, encoded by SEEN550_RS13310.
- oxalatosuccinate(3-) + H+ → 2-Oxoglutarate + CO2 in the cytosol. Oxalosuccinate:NADP+ Oxidoreductase (Decarboxylating) Ec:1.1.1.42, encoded by SEEN550_RS13310.

Subsystem: Unassigned